1017.4 (emmamglass/ProbioticsAndWomensHealth): Alanine, aspartate and glutamate metabolism
Organism: Capnocytophaga gingivalis
13 reactions and 15 genes.
The model file names no subsystems; reactions are grouped by the subsystem or pathway that their identifiers have in BiGG, VMH, KEGG or MetaCyc, so a group may be only a fragment of its pathway.
The model names genes by KEGG entries, such as cgh:CGC50_13225. These are probably homologs, not this organism's own genes.

- NADP + 4-Oxobutanoate + H2O <-> NADPH + Succinate + 2 H+ in the cytosol. Succinate-Semialdehyde Dehydrogenase (Nad(P)+) (EC 1.2.1.16, 1.2.1.79), encoded by cgh:CGC50_13225.
- H2O + NAD + 4-Oxobutanoate <-> NADH + Succinate + 2 H+ in the cytosol. Succinate-semialdehyde dehydrogenase (EC 1.2.1.16, 1.2.1.24), encoded by cgh:CGC50_13225.
- 2-Oxosuccinamate + H2O <-> NH3 + Oxaloacetate in the cytosol. 2-Oxosuccinamate amidohydrolase (EC 3.5.1.-, 3.5.1.3), encoded by hgn:E6W36_08880.
- 2-Oxoglutarate + L-Aspartate <-> L-Glutamate + Oxaloacetate in the cytosol. 2-oxoglutarate-glutamate aminotransferase (EC 2.6.1.1), encoded by cgh:CGC50_03780.
- ATP + NH3 + L-Glutamate -> ADP + Phosphate + L-Glutamine + H+ in the cytosol. Glutamate-Ammonia Ligase (EC 6.3.1.2), encoded by cgh:CGC50_06695.
- H2O + L-Glutamine -> NH3 + L-Glutamate in the cytosol. GLUN (EC 3.5.1.2, 3.5.1.38, 6.3.5.4), encoded by haxi:HAALTHF_04080n or cgh:CGC50_09640 or cgh:CGC50_09670 or cgh:CGC50_04215.
- H2O + NADP + L-Glutamate <-> NADPH + NH3 + 2-Oxoglutarate + H+ in the cytosol. Glutamate Dehydrogenase 2 (EC 1.4.1.3, 1.4.1.4), encoded by cgh:CGC50_06145.
- 2-Oxoglutaramate + H2O <-> NH3 + 2-Oxoglutarate in the cytosol. 2-Oxoglutaramate amidohydrolase (EC 3.5.1.-, 3.5.1.111, 3.5.1.3), encoded by hgn:E6W36_08880.
- L-Glutamine + D-fructose-6-phosphate <-> L-Glutamate + D-Glucosamine phosphate in the cytosol. Glucosamine--Fructose-6-Phosphate Aminotransferase (Isomerizing) (EC 2.6.1.16), encoded by cgh:CGC50_08240.
- ATP + NH3 + L-Aspartate -> L-Asparagine + PPi + AMP + 2 H+ in the cytosol. L-Aspartate:ammonia ligase (AMP-forming) (EC 6.3.1.1, 6.3.5.4), encoded by cgh:CGC50_08260.
- H2O + L-Asparagine -> NH3 + L-Aspartate in the cytosol. ASNN (EC 3.5.1.1, 3.5.1.38), encoded by cgh:CGC50_13590 or cgh:CGC50_00470.
- L-Aspartate <-> NH3 + Fumarate in the cytosol. L-Aspartate ammonia-lyase (EC 3.5.1.38, 4.3.1.1), encoded by cgh:CGC50_08325.
- H2O + O2 + L-Aspartate -> Oxaloacetate + NH3 + H2O2 in the cytosol. L-ASPARTATE-OXIDASE-RXN (EC 1.4.3.16, 1.4.3.2), encoded by bmar:HF888_04850.